Organism: Bos taurus
Category: Metabolic

Summary
A triglyceride (TG, triacylglycerol, TAG, or triacylglyceride) is an ester derived from glycerol and three fatty acids. Triglycerides are the main constituents of body fat in humans and other animals, as well as vegetable fat. They are also present in the blood to enable the bidirectional transference of adipose fat and blood glucose from the liver, and are a major component of human skin oils (Wikipedia). De novo biosynthesis of triglycerides is also known as the phosphatidic acid pathway, and it is mainly associated with the liver and adipose tissue. All membrane-localized enzymes are coloured dark green in the image. First, dihydroxyacetone phosphate (or glycerone phosphate) from glycolysis is used by the cytosolic enzyme glycerol-3-phosphate dehydrogenase [NAD(+)] to synthesize sn-glycerol 3-phosphate. Second, the mitochondrial outer membrane enzyme glycerol-3-phosphate acyltransferase esterifies an acyl-group to the sn-1 position of sn-glycerol 3-phosphate to form 1-acyl-sn-glycerol 3-phosphate (lysophosphatidic acid or LPA). The next three steps are localized to the endoplasmic reticulum membrane. The enzyme 1-acyl-sn-glycerol-3-phosphate acyltransferase converts LPA into phosphatidic acid (1,2-diacyl-sn-glycerol 3-phosphate) by esterifying an acyl-group to the sn-2 position of the glycerol backbone. Next, magnesium-dependent phosphatidate phosphatase catalyzes the conversion of phosphatidic acid into diacylglycerol. Last, the enzyme diacylglycerol O-acyltransferase synthesizes triacylglycerol from diacylglycerol and a fatty acyl-CoA.

Proteins
Glycerol-3-phosphate dehydrogenase [NAD(+)], cytoplasmic (GPD1, Q5EA88); Dihydroxyacetone phosphate acyltransferase (GNPAT, A4IF87); Lipin 1 (LPIN1, E1BPE8); Diacylglycerol O-acyltransferase 1 (DGAT1, Q8MK44); 1-acyl-sn-glycerol-3-phosphate acyltransferase alpha (AGPAT1, Q95JH2)

Metabolites
Coenzyme A; DG(10:0/16:0/0:0); Decanoyl-CoA; Dihydroxyacetone phosphate; Glycerol 3-phosphate; Hydrogen Ion; Isotetracosanoyl-CoA; LPA(10:0/0:0); NAD; NADH; PA(10:0/16:0); Palmityl-CoA; Phosphate; TG(10:0/16:0/i-24:0); Water

Steps
1. NADH + Dihydroxyacetone phosphate + Hydrogen Ion => NAD + Glycerol 3-phosphate; enzyme: Glycerol-3-phosphate dehydrogenase [NAD(+)], cytoplasmic (GPD1)
2. Decanoyl-CoA + Glycerol 3-phosphate => Coenzyme A + LPA(10:0/0:0); enzyme: Dihydroxyacetone phosphate acyltransferase (GNPAT)
3. Transport: LPA(10:0/0:0) [Mitochondrial Outer Membrane] => LPA(10:0/0:0) [Endoplasmic Reticulum Membrane]
4. Palmityl-CoA + LPA(10:0/0:0) => Coenzyme A + PA(10:0/16:0); enzyme: 1-acyl-sn-glycerol-3-phosphate acyltransferase alpha (AGPAT1)
5. Water + PA(10:0/16:0) => DG(10:0/16:0/0:0) + Phosphate; enzyme: Lipin 1 (LPIN1)
6. Isotetracosanoyl-CoA + DG(10:0/16:0/0:0) => Coenzyme A + TG(10:0/16:0/i-24:0); enzyme: Diacylglycerol O-acyltransferase 1 (DGAT1)

Linked pathways
Glycolysis via Dihydroxyacetone phosphate

Pathway: De Novo Triacylglycerol Biosynthesis TG(10:0/16:0/i-24:0) (SMP0108642, PW109684)